Putative inactive group IIC secretory phospholipase A2 (gene PLA2G2C, UniProt Q5R387, HMDBP07288, locus 1p36.12); also called Phosphatidylcholine 2-acylhydrolase-like protein GIIC (part 4 of 10)

Organism: Homo sapiens

Associated metabolites:
PC(18:4(6Z,9Z,12Z,15Z)/20:3(5Z,11Z,14Z)-O(8,9)); PC(18:4(6Z,9Z,12Z,15Z)/20:3(5Z,8Z,11Z)-O(14R,15S)); PC(18:4(6Z,9Z,12Z,15Z)/20:3(5Z,8Z,14Z)-O(11S,12R)); PC(18:4(6Z,9Z,12Z,15Z)/20:3(6,8,11)-OH(5)); PC(18:4(6Z,9Z,12Z,15Z)/20:3(8Z,11Z,14Z)-2OH(5,6)); PC(18:4(6Z,9Z,12Z,15Z)/20:3(8Z,11Z,14Z)-O(5,6)); PC(18:4(6Z,9Z,12Z,15Z)/20:4(5E,8Z,12Z,14Z)-OH(11R)); PC(18:4(6Z,9Z,12Z,15Z)/20:4(5Z,7E,11Z,14Z)-OH(9)); PC(18:4(6Z,9Z,12Z,15Z)/20:4(5Z,8Z,10E,14Z)-OH(12S)); PC(18:4(6Z,9Z,12Z,15Z)/20:4(5Z,8Z,11Z,13E)+=O(15)); PC(18:4(6Z,9Z,12Z,15Z)/20:4(5Z,8Z,11Z,13E)-OH(15S)); PC(18:4(6Z,9Z,12Z,15Z)/20:4(5Z,8Z,11Z,14Z)-OH(16R)); PC(18:4(6Z,9Z,12Z,15Z)/20:4(5Z,8Z,11Z,14Z)-OH(17)); PC(18:4(6Z,9Z,12Z,15Z)/20:4(5Z,8Z,11Z,14Z)-OH(18R)); PC(18:4(6Z,9Z,12Z,15Z)/20:4(5Z,8Z,11Z,14Z)-OH(19S)); PC(18:4(6Z,9Z,12Z,15Z)/20:4(5Z,8Z,11Z,14Z)-OH(20)); PC(18:4(6Z,9Z,12Z,15Z)/20:4(6E,8Z,11Z,13E)-2OH(5S,15S)); PC(18:4(6Z,9Z,12Z,15Z)/20:4(6E,8Z,11Z,14Z)+=O(5)); PC(18:4(6Z,9Z,12Z,15Z)/20:4(6E,8Z,11Z,14Z)-OH(5S)); PC(18:4(6Z,9Z,12Z,15Z)/20:4(6Z,8E,10E,14Z)-2OH(5S,12R)); PC(18:4(6Z,9Z,12Z,15Z)/20:4(7E,9E,11Z,13E)-3OH(5S,6R,15S)); PC(18:4(6Z,9Z,12Z,15Z)/20:4(8Z,11Z,14Z,17Z)-2OH(5S,6R)); PC(18:4(6Z,9Z,12Z,15Z)/20:5(5Z,8Z,10E,14Z,17Z)-OH(12)); PC(18:4(6Z,9Z,12Z,15Z)/20:5(5Z,8Z,11Z,14Z,16E)-OH(18)); PC(18:4(6Z,9Z,12Z,15Z)/20:5(5Z,8Z,11Z,14Z,16E)-OH(18R)); PC(18:4(6Z,9Z,12Z,15Z)/20:5(6E,8Z,11Z,14Z,17Z)-OH(5)); PC(18:4(6Z,9Z,12Z,15Z)/20:5(7Z,9Z,11E,13E,17Z)-3OH(5,6,15)); PC(18:4(6Z,9Z,12Z,15Z)/22:5(4Z,7Z,10Z,13Z,19Z)-O(16,17)); PC(18:4(6Z,9Z,12Z,15Z)/22:6(4Z,7Z,10Z,12E,16Z,19Z)-OH(14)); PC(18:4(6Z,9Z,12Z,15Z)/22:6(4Z,7Z,10Z,13E,15E,19Z)-OH(17)); PC(18:4(6Z,9Z,12Z,15Z)/22:6(4Z,7Z,11E,13Z,15E,19Z)-2OH(10S,17)); PC(18:4(6Z,9Z,12Z,15Z)/22:6(4Z,8Z,10Z,13Z,16Z,19Z)-OH(7)); PC(18:4(6Z,9Z,12Z,15Z)/22:6(5Z,7Z,10Z,13Z,16Z,19Z)-OH(4)); PC(18:4(6Z,9Z,12Z,15Z)/22:6(5Z,8E,10Z,13Z,15E,19Z)-2OH(7S, 17S)); PC(18:4(6Z,9Z,12Z,15Z)/5-iso PGF2VI); PC(18:4(6Z,9Z,12Z,15Z)/6 keto-PGF1alpha); PC(18:4(6Z,9Z,12Z,15Z)/LTE4); PC(18:4(6Z,9Z,12Z,15Z)/PGD1); PC(18:4(6Z,9Z,12Z,15Z)/PGD2); PC(18:4(6Z,9Z,12Z,15Z)/PGE1); PC(18:4(6Z,9Z,12Z,15Z)/PGE2); PC(18:4(6Z,9Z,12Z,15Z)/PGF1alpha); PC(18:4(6Z,9Z,12Z,15Z)/PGF2alpha); PC(18:4(6Z,9Z,12Z,15Z)/PGJ2); PC(18:4(6Z,9Z,12Z,15Z)/TXB2); PC(20:0/18:1(12Z)-2OH(9,10)); PC(20:0/18:1(12Z)-O(9S,10R)); PC(20:0/18:1(9Z)-O(12,13)); PC(20:0/18:2(10E,12Z)+=O(9)); PC(20:0/18:2(9Z,11E)+=O(13)); PC(20:0/18:3(10,12,15)-OH(9)); PC(20:0/18:3(9,11,15)-OH(13)); PC(20:0/20:3(5Z,11Z,14Z)-O(8,9)); PC(20:0/20:3(5Z,8Z,11Z)-O(14R,15S)); PC(20:0/20:3(5Z,8Z,14Z)-O(11S,12R)); PC(20:0/20:3(6,8,11)-OH(5)); PC(20:0/20:3(8Z,11Z,14Z)-2OH(5,6)); PC(20:0/20:3(8Z,11Z,14Z)-O(5,6)); PC(20:0/20:4(5E,8Z,12Z,14Z)-OH(11R)); PC(20:0/20:4(5Z,7E,11Z,14Z)-OH(9)); PC(20:0/20:4(5Z,8Z,10E,14Z)-OH(12S)); PC(20:0/20:4(5Z,8Z,11Z,13E)+=O(15)); PC(20:0/20:4(5Z,8Z,11Z,13E)-OH(15S)); PC(20:0/20:4(5Z,8Z,11Z,14Z)-OH(16R)); PC(20:0/20:4(5Z,8Z,11Z,14Z)-OH(17)); PC(20:0/20:4(5Z,8Z,11Z,14Z)-OH(18R)); PC(20:0/20:4(5Z,8Z,11Z,14Z)-OH(19S)); PC(20:0/20:4(5Z,8Z,11Z,14Z)-OH(20)); PC(20:0/20:4(6E,8Z,11Z,13E)-2OH(5S,15S)); PC(20:0/20:4(6E,8Z,11Z,14Z)+=O(5)); PC(20:0/20:4(6E,8Z,11Z,14Z)-OH(5S)); PC(20:0/20:4(6Z,8E,10E,14Z)-2OH(5S,12R)); PC(20:0/20:4(7E,9E,11Z,13E)-3OH(5S,6R,15S)); PC(20:0/20:4(8Z,11Z,14Z,17Z)-2OH(5S,6R)); PC(20:0/20:5(5Z,8Z,10E,14Z,17Z)-OH(12)); PC(20:0/20:5(5Z,8Z,11Z,14Z,16E)-OH(18)); PC(20:0/20:5(5Z,8Z,11Z,14Z,16E)-OH(18R)); PC(20:0/20:5(6E,8Z,11Z,14Z,17Z)-OH(5)); PC(20:0/20:5(7Z,9Z,11E,13E,17Z)-3OH(5,6,15)); PC(20:0/22:5(4Z,7Z,10Z,13Z,19Z)-O(16,17)); PC(20:0/22:6(4Z,7Z,10Z,12E,16Z,19Z)-OH(14)); PC(20:0/22:6(4Z,7Z,10Z,13E,15E,19Z)-OH(17)); PC(20:0/22:6(4Z,7Z,11E,13Z,15E,19Z)-2OH(10S,17)); PC(20:0/22:6(4Z,8Z,10Z,13Z,16Z,19Z)-OH(7)); PC(20:0/22:6(5Z,7Z,10Z,13Z,16Z,19Z)-OH(4)); PC(20:0/22:6(5Z,8E,10Z,13Z,15E,19Z)-2OH(7S, 17S)); PC(20:0/5-iso PGF2VI); PC(20:0/6 keto-PGF1alpha); PC(20:0/LTE4); PC(20:0/PGD1); PC(20:0/PGD2); PC(20:0/PGE1); PC(20:0/PGE2); PC(20:0/PGF1alpha); PC(20:0/PGF2alpha); PC(20:0/PGJ2); PC(20:0/TXB2); PC(20:1(11Z)/18:1(12Z)-2OH(9,10)); PC(20:1(11Z)/18:1(12Z)-O(9S,10R)); PC(20:1(11Z)/18:1(9Z)-O(12,13)); PC(20:1(11Z)/18:2(10E,12Z)+=O(9)); PC(20:1(11Z)/18:2(9Z,11E)+=O(13)); PC(20:1(11Z)/18:3(10,12,15)-OH(9)); PC(20:1(11Z)/18:3(9,11,15)-OH(13)); PC(20:1(11Z)/20:3(5Z,11Z,14Z)-O(8,9)); PC(20:1(11Z)/20:3(5Z,8Z,11Z)-O(14R,15S)); PC(20:1(11Z)/20:3(5Z,8Z,14Z)-O(11S,12R)); PC(20:1(11Z)/20:3(6,8,11)-OH(5)); PC(20:1(11Z)/20:3(8Z,11Z,14Z)-2OH(5,6)); PC(20:1(11Z)/20:3(8Z,11Z,14Z)-O(5,6)); PC(20:1(11Z)/20:4(5E,8Z,12Z,14Z)-OH(11R)); PC(20:1(11Z)/20:4(5Z,7E,11Z,14Z)-OH(9)); PC(20:1(11Z)/20:4(5Z,8Z,10E,14Z)-OH(12S)); PC(20:1(11Z)/20:4(5Z,8Z,11Z,13E)+=O(15)); PC(20:1(11Z)/20:4(5Z,8Z,11Z,13E)-OH(15S)); PC(20:1(11Z)/20:4(5Z,8Z,11Z,14Z)-OH(16R)); PC(20:1(11Z)/20:4(5Z,8Z,11Z,14Z)-OH(17)); PC(20:1(11Z)/20:4(5Z,8Z,11Z,14Z)-OH(18R)); PC(20:1(11Z)/20:4(5Z,8Z,11Z,14Z)-OH(19S)); PC(20:1(11Z)/20:4(5Z,8Z,11Z,14Z)-OH(20)); PC(20:1(11Z)/20:4(6E,8Z,11Z,13E)-2OH(5S,15S)); PC(20:1(11Z)/20:4(6E,8Z,11Z,14Z)+=O(5)); PC(20:1(11Z)/20:4(6E,8Z,11Z,14Z)-OH(5S)); PC(20:1(11Z)/20:4(6Z,8E,10E,14Z)-2OH(5S,12R)); PC(20:1(11Z)/20:4(7E,9E,11Z,13E)-3OH(5S,6R,15S)); PC(20:1(11Z)/20:4(8Z,11Z,14Z,17Z)-2OH(5S,6R)); PC(20:1(11Z)/20:5(5Z,8Z,10E,14Z,17Z)-OH(12)); PC(20:1(11Z)/20:5(5Z,8Z,11Z,14Z,16E)-OH(18)); PC(20:1(11Z)/20:5(5Z,8Z,11Z,14Z,16E)-OH(18R)); PC(20:1(11Z)/20:5(6E,8Z,11Z,14Z,17Z)-OH(5)); PC(20:1(11Z)/20:5(7Z,9Z,11E,13E,17Z)-3OH(5,6,15)); PC(20:1(11Z)/22:5(4Z,7Z,10Z,13Z,19Z)-O(16,17)); PC(20:1(11Z)/22:6(4Z,7Z,10Z,12E,16Z,19Z)-OH(14)); PC(20:1(11Z)/22:6(4Z,7Z,10Z,13E,15E,19Z)-OH(17)); PC(20:1(11Z)/22:6(4Z,7Z,11E,13Z,15E,19Z)-2OH(10S,17)); PC(20:1(11Z)/22:6(4Z,8Z,10Z,13Z,16Z,19Z)-OH(7)); PC(20:1(11Z)/22:6(5Z,7Z,10Z,13Z,16Z,19Z)-OH(4)); PC(20:1(11Z)/22:6(5Z,8E,10Z,13Z,15E,19Z)-2OH(7S, 17S)); PC(20:1(11Z)/5-iso PGF2VI); PC(20:1(11Z)/6 keto-PGF1alpha); PC(20:1(11Z)/LTE4); PC(20:1(11Z)/PGD1); PC(20:1(11Z)/PGD2); PC(20:1(11Z)/PGE1); PC(20:1(11Z)/PGE2); PC(20:1(11Z)/PGF1alpha); PC(20:1(11Z)/PGF2alpha); PC(20:1(11Z)/PGJ2); PC(20:1(11Z)/TXB2); PC(20:2(11Z,14Z)/18:1(12Z)-2OH(9,10)); PC(20:2(11Z,14Z)/18:1(12Z)-O(9S,10R)); PC(20:2(11Z,14Z)/18:1(9Z)-O(12,13)); PC(20:2(11Z,14Z)/18:2(10E,12Z)+=O(9)); PC(20:2(11Z,14Z)/18:2(9Z,11E)+=O(13)); PC(20:2(11Z,14Z)/18:3(10,12,15)-OH(9)); PC(20:2(11Z,14Z)/18:3(9,11,15)-OH(13)); PC(20:2(11Z,14Z)/20:3(5Z,11Z,14Z)-O(8,9)); PC(20:2(11Z,14Z)/20:3(5Z,8Z,11Z)-O(14R,15S)); PC(20:2(11Z,14Z)/20:3(5Z,8Z,14Z)-O(11S,12R)); PC(20:2(11Z,14Z)/20:3(6,8,11)-OH(5)); PC(20:2(11Z,14Z)/20:3(8Z,11Z,14Z)-2OH(5,6)); PC(20:2(11Z,14Z)/20:3(8Z,11Z,14Z)-O(5,6)); PC(20:2(11Z,14Z)/20:4(5E,8Z,12Z,14Z)-OH(11R)); PC(20:2(11Z,14Z)/20:4(5Z,7E,11Z,14Z)-OH(9)); PC(20:2(11Z,14Z)/20:4(5Z,8Z,10E,14Z)-OH(12S)); PC(20:2(11Z,14Z)/20:4(5Z,8Z,11Z,13E)+=O(15)); PC(20:2(11Z,14Z)/20:4(5Z,8Z,11Z,13E)-OH(15S)); PC(20:2(11Z,14Z)/20:4(5Z,8Z,11Z,14Z)-OH(16R)); PC(20:2(11Z,14Z)/20:4(5Z,8Z,11Z,14Z)-OH(17)); PC(20:2(11Z,14Z)/20:4(5Z,8Z,11Z,14Z)-OH(18R)); PC(20:2(11Z,14Z)/20:4(5Z,8Z,11Z,14Z)-OH(19S)); PC(20:2(11Z,14Z)/20:4(5Z,8Z,11Z,14Z)-OH(20)); PC(20:2(11Z,14Z)/20:4(6E,8Z,11Z,13E)-2OH(5S,15S)); PC(20:2(11Z,14Z)/20:4(6E,8Z,11Z,14Z)+=O(5)); PC(20:2(11Z,14Z)/20:4(6E,8Z,11Z,14Z)-OH(5S)); PC(20:2(11Z,14Z)/20:4(6Z,8E,10E,14Z)-2OH(5S,12R)); PC(20:2(11Z,14Z)/20:4(7E,9E,11Z,13E)-3OH(5S,6R,15S)); PC(20:2(11Z,14Z)/20:4(8Z,11Z,14Z,17Z)-2OH(5S,6R)); PC(20:2(11Z,14Z)/20:5(5Z,8Z,10E,14Z,17Z)-OH(12)); PC(20:2(11Z,14Z)/20:5(5Z,8Z,11Z,14Z,16E)-OH(18)); PC(20:2(11Z,14Z)/20:5(5Z,8Z,11Z,14Z,16E)-OH(18R)); PC(20:2(11Z,14Z)/20:5(6E,8Z,11Z,14Z,17Z)-OH(5)); PC(20:2(11Z,14Z)/20:5(7Z,9Z,11E,13E,17Z)-3OH(5,6,15)); PC(20:2(11Z,14Z)/22:5(4Z,7Z,10Z,13Z,19Z)-O(16,17)); PC(20:2(11Z,14Z)/22:6(4Z,7Z,10Z,12E,16Z,19Z)-OH(14)); PC(20:2(11Z,14Z)/22:6(4Z,7Z,10Z,13E,15E,19Z)-OH(17)); PC(20:2(11Z,14Z)/22:6(4Z,7Z,11E,13Z,15E,19Z)-2OH(10S,17)); PC(20:2(11Z,14Z)/22:6(4Z,8Z,10Z,13Z,16Z,19Z)-OH(7)); PC(20:2(11Z,14Z)/22:6(5Z,7Z,10Z,13Z,16Z,19Z)-OH(4)); PC(20:2(11Z,14Z)/22:6(5Z,8E,10Z,13Z,15E,19Z)-2OH(7S, 17S)); PC(20:2(11Z,14Z)/5-iso PGF2VI); PC(20:2(11Z,14Z)/6 keto-PGF1alpha); PC(20:2(11Z,14Z)/LTE4); PC(20:2(11Z,14Z)/PGD1); PC(20:2(11Z,14Z)/PGD2); PC(20:2(11Z,14Z)/PGE1); PC(20:2(11Z,14Z)/PGE2); PC(20:2(11Z,14Z)/PGF1alpha); PC(20:2(11Z,14Z)/PGF2alpha); PC(20:2(11Z,14Z)/PGJ2); PC(20:2(11Z,14Z)/TXB2); PC(20:3(5Z,11Z,14Z)-O(8,9)/14:0); PC(20:3(5Z,11Z,14Z)-O(8,9)/14:1(9Z)); PC(20:3(5Z,11Z,14Z)-O(8,9)/15:0); PC(20:3(5Z,11Z,14Z)-O(8,9)/16:0); PC(20:3(5Z,11Z,14Z)-O(8,9)/16:1(9Z)); PC(20:3(5Z,11Z,14Z)-O(8,9)/17:0); PC(20:3(5Z,11Z,14Z)-O(8,9)/18:0); PC(20:3(5Z,11Z,14Z)-O(8,9)/18:1(11Z)); PC(20:3(5Z,11Z,14Z)-O(8,9)/18:1(9Z)); PC(20:3(5Z,11Z,14Z)-O(8,9)/18:2(9Z,12Z)); PC(20:3(5Z,11Z,14Z)-O(8,9)/18:3(6Z,9Z,12Z)); PC(20:3(5Z,11Z,14Z)-O(8,9)/18:3(9Z,12Z,15Z)); PC(20:3(5Z,11Z,14Z)-O(8,9)/18:4(6Z,9Z,12Z,15Z)); PC(20:3(5Z,11Z,14Z)-O(8,9)/20:0); PC(20:3(5Z,11Z,14Z)-O(8,9)/20:1(11Z)); PC(20:3(5Z,11Z,14Z)-O(8,9)/20:2(11Z,14Z)); PC(20:3(5Z,11Z,14Z)-O(8,9)/20:3(8Z,11Z,14Z)); PC(20:3(5Z,11Z,14Z)-O(8,9)/20:4(5Z,8Z,11Z,14Z)); PC(20:3(5Z,11Z,14Z)-O(8,9)/20:4(8Z,11Z,14Z,17Z)); PC(20:3(5Z,11Z,14Z)-O(8,9)/20:5(5Z,8Z,11Z,14Z,17Z)); PC(20:3(5Z,11Z,14Z)-O(8,9)/22:0); PC(20:3(5Z,11Z,14Z)-O(8,9)/22:1(13Z)); PC(20:3(5Z,11Z,14Z)-O(8,9)/22:2(13Z,16Z)); PC(20:3(5Z,11Z,14Z)-O(8,9)/22:3(10Z,13Z,16Z)); PC(20:3(5Z,11Z,14Z)-O(8,9)/22:4(7Z,10Z,13Z,16Z)); PC(20:3(5Z,11Z,14Z)-O(8,9)/22:5(4Z,7Z,10Z,13Z,16Z)); PC(20:3(5Z,11Z,14Z)-O(8,9)/22:5(7Z,10Z,13Z,16Z,19Z)); PC(20:3(5Z,11Z,14Z)-O(8,9)/22:6(4Z,7Z,10Z,13Z,16Z,19Z)); PC(20:3(5Z,11Z,14Z)-O(8,9)/24:0); PC(20:3(5Z,11Z,14Z)-O(8,9)/24:1(15Z)); PC(20:3(5Z,11Z,14Z)-O(8,9)/2:0); PC(20:3(5Z,11Z,14Z)-O(8,9)/DiMe(11,3)); PC(20:3(5Z,11Z,14Z)-O(8,9)/DiMe(11,5)); PC(20:3(5Z,11Z,14Z)-O(8,9)/DiMe(13,5)); PC(20:3(5Z,11Z,14Z)-O(8,9)/DiMe(9,3)); PC(20:3(5Z,11Z,14Z)-O(8,9)/DiMe(9,5)); PC(20:3(5Z,11Z,14Z)-O(8,9)/P-16:0); PC(20:3(5Z,11Z,14Z)-O(8,9)/P-18:0); PC(20:3(5Z,11Z,14Z)-O(8,9)/P-18:1(11Z)); PC(20:3(5Z,11Z,14Z)-O(8,9)/P-18:1(9Z)); PC(20:3(5Z,8Z,11Z)-O(14R,15S)/14:0); PC(20:3(5Z,8Z,11Z)-O(14R,15S)/14:1(9Z)); PC(20:3(5Z,8Z,11Z)-O(14R,15S)/15:0); PC(20:3(5Z,8Z,11Z)-O(14R,15S)/16:0); PC(20:3(5Z,8Z,11Z)-O(14R,15S)/16:1(9Z)); PC(20:3(5Z,8Z,11Z)-O(14R,15S)/17:0); PC(20:3(5Z,8Z,11Z)-O(14R,15S)/18:0); PC(20:3(5Z,8Z,11Z)-O(14R,15S)/18:1(11Z)); PC(20:3(5Z,8Z,11Z)-O(14R,15S)/18:1(9Z)); PC(20:3(5Z,8Z,11Z)-O(14R,15S)/18:2(9Z,12Z)); PC(20:3(5Z,8Z,11Z)-O(14R,15S)/18:3(6Z,9Z,12Z)); PC(20:3(5Z,8Z,11Z)-O(14R,15S)/18:3(9Z,12Z,15Z)); PC(20:3(5Z,8Z,11Z)-O(14R,15S)/18:4(6Z,9Z,12Z,15Z)); PC(20:3(5Z,8Z,11Z)-O(14R,15S)/20:0); PC(20:3(5Z,8Z,11Z)-O(14R,15S)/20:1(11Z)); PC(20:3(5Z,8Z,11Z)-O(14R,15S)/20:2(11Z,14Z)); PC(20:3(5Z,8Z,11Z)-O(14R,15S)/20:3(5Z,8Z,11Z)); PC(20:3(5Z,8Z,11Z)-O(14R,15S)/20:3(8Z,11Z,14Z)); PC(20:3(5Z,8Z,11Z)-O(14R,15S)/20:4(5Z,8Z,11Z,14Z)); PC(20:3(5Z,8Z,11Z)-O(14R,15S)/20:4(8Z,11Z,14Z,17Z)); PC(20:3(5Z,8Z,11Z)-O(14R,15S)/20:5(5Z,8Z,11Z,14Z,17Z)); PC(20:3(5Z,8Z,11Z)-O(14R,15S)/22:0); PC(20:3(5Z,8Z,11Z)-O(14R,15S)/22:1(13Z)); PC(20:3(5Z,8Z,11Z)-O(14R,15S)/22:2(13Z,16Z)); PC(20:3(5Z,8Z,11Z)-O(14R,15S)/22:3(10Z,13Z,16Z)); PC(20:3(5Z,8Z,11Z)-O(14R,15S)/22:4(7Z,10Z,13Z,16Z)); PC(20:3(5Z,8Z,11Z)-O(14R,15S)/22:5(4Z,7Z,10Z,13Z,16Z)); PC(20:3(5Z,8Z,11Z)-O(14R,15S)/22:5(7Z,10Z,13Z,16Z,19Z)); PC(20:3(5Z,8Z,11Z)-O(14R,15S)/22:6(4Z,7Z,10Z,13Z,16Z,19Z)); PC(20:3(5Z,8Z,11Z)-O(14R,15S)/24:0); PC(20:3(5Z,8Z,11Z)-O(14R,15S)/24:1(15Z)); PC(20:3(5Z,8Z,11Z)-O(14R,15S)/2:0); PC(20:3(5Z,8Z,11Z)-O(14R,15S)/DiMe(11,3)); PC(20:3(5Z,8Z,11Z)-O(14R,15S)/DiMe(11,5)); PC(20:3(5Z,8Z,11Z)-O(14R,15S)/DiMe(13,5)); PC(20:3(5Z,8Z,11Z)-O(14R,15S)/DiMe(9,3)); PC(20:3(5Z,8Z,11Z)-O(14R,15S)/DiMe(9,5)); PC(20:3(5Z,8Z,11Z)-O(14R,15S)/P-16:0); PC(20:3(5Z,8Z,11Z)-O(14R,15S)/P-18:0); PC(20:3(5Z,8Z,11Z)-O(14R,15S)/P-18:1(11Z)); PC(20:3(5Z,8Z,11Z)-O(14R,15S)/P-18:1(9Z)); PC(20:3(5Z,8Z,11Z)/18:1(12Z)-2OH(9,10)); PC(20:3(5Z,8Z,11Z)/18:1(12Z)-O(9S,10R)); PC(20:3(5Z,8Z,11Z)/18:1(9Z)-O(12,13)); PC(20:3(5Z,8Z,11Z)/18:2(10E,12Z)+=O(9)); PC(20:3(5Z,8Z,11Z)/18:2(9Z,11E)+=O(13)); PC(20:3(5Z,8Z,11Z)/18:3(10,12,15)-OH(9)); PC(20:3(5Z,8Z,11Z)/18:3(9,11,15)-OH(13)); PC(20:3(5Z,8Z,11Z)/20:3(5Z,11Z,14Z)-O(8,9)); PC(20:3(5Z,8Z,11Z)/20:3(5Z,8Z,11Z)-O(14R,15S)); PC(20:3(5Z,8Z,11Z)/20:3(5Z,8Z,14Z)-O(11S,12R)); PC(20:3(5Z,8Z,11Z)/20:3(6,8,11)-OH(5)); PC(20:3(5Z,8Z,11Z)/20:3(8Z,11Z,14Z)-2OH(5,6)); PC(20:3(5Z,8Z,11Z)/20:3(8Z,11Z,14Z)-O(5,6)); PC(20:3(5Z,8Z,11Z)/20:4(5E,8Z,12Z,14Z)-OH(11R)); PC(20:3(5Z,8Z,11Z)/20:4(5Z,7E,11Z,14Z)-OH(9)); PC(20:3(5Z,8Z,11Z)/20:4(5Z,8Z,10E,14Z)-OH(12S)); PC(20:3(5Z,8Z,11Z)/20:4(5Z,8Z,11Z,13E)+=O(15)); PC(20:3(5Z,8Z,11Z)/20:4(5Z,8Z,11Z,13E)-OH(15S)); PC(20:3(5Z,8Z,11Z)/20:4(5Z,8Z,11Z,14Z)-OH(16R)); PC(20:3(5Z,8Z,11Z)/20:4(5Z,8Z,11Z,14Z)-OH(17)); PC(20:3(5Z,8Z,11Z)/20:4(5Z,8Z,11Z,14Z)-OH(18R)); PC(20:3(5Z,8Z,11Z)/20:4(5Z,8Z,11Z,14Z)-OH(19S)); PC(20:3(5Z,8Z,11Z)/20:4(5Z,8Z,11Z,14Z)-OH(20)); PC(20:3(5Z,8Z,11Z)/20:4(6E,8Z,11Z,13E)-2OH(5S,15S)); PC(20:3(5Z,8Z,11Z)/20:4(6E,8Z,11Z,14Z)+=O(5)); PC(20:3(5Z,8Z,11Z)/20:4(6E,8Z,11Z,14Z)-OH(5S)); PC(20:3(5Z,8Z,11Z)/20:4(6Z,8E,10E,14Z)-2OH(5S,12R)); PC(20:3(5Z,8Z,11Z)/20:4(7E,9E,11Z,13E)-3OH(5S,6R,15S)); PC(20:3(5Z,8Z,11Z)/20:4(8Z,11Z,14Z,17Z)-2OH(5S,6R)); PC(20:3(5Z,8Z,11Z)/20:5(5Z,8Z,10E,14Z,17Z)-OH(12)); PC(20:3(5Z,8Z,11Z)/20:5(5Z,8Z,11Z,14Z,16E)-OH(18)); PC(20:3(5Z,8Z,11Z)/20:5(5Z,8Z,11Z,14Z,16E)-OH(18R)); PC(20:3(5Z,8Z,11Z)/20:5(6E,8Z,11Z,14Z,17Z)-OH(5)); PC(20:3(5Z,8Z,11Z)/20:5(7Z,9Z,11E,13E,17Z)-3OH(5,6,15)); PC(20:3(5Z,8Z,11Z)/22:5(4Z,7Z,10Z,13Z,19Z)-O(16,17)); PC(20:3(5Z,8Z,11Z)/22:6(4Z,7Z,10Z,12E,16Z,19Z)-OH(14)); PC(20:3(5Z,8Z,11Z)/22:6(4Z,7Z,10Z,13E,15E,19Z)-OH(17)); PC(20:3(5Z,8Z,11Z)/22:6(4Z,7Z,11E,13Z,15E,19Z)-2OH(10S,17)); PC(20:3(5Z,8Z,11Z)/22:6(4Z,8Z,10Z,13Z,16Z,19Z)-OH(7)); PC(20:3(5Z,8Z,11Z)/22:6(5Z,7Z,10Z,13Z,16Z,19Z)-OH(4)); PC(20:3(5Z,8Z,11Z)/22:6(5Z,8E,10Z,13Z,15E,19Z)-2OH(7S, 17S)); PC(20:3(5Z,8Z,11Z)/5-iso PGF2VI); PC(20:3(5Z,8Z,11Z)/6 keto-PGF1alpha); PC(20:3(5Z,8Z,11Z)/LTE4); PC(20:3(5Z,8Z,11Z)/PGD1); PC(20:3(5Z,8Z,11Z)/PGD2); PC(20:3(5Z,8Z,11Z)/PGE1); PC(20:3(5Z,8Z,11Z)/PGE2); PC(20:3(5Z,8Z,11Z)/PGF1alpha); PC(20:3(5Z,8Z,11Z)/PGF2alpha); PC(20:3(5Z,8Z,11Z)/PGJ2); PC(20:3(5Z,8Z,11Z)/TXB2); PC(20:3(5Z,8Z,14Z)-O(11S,12R)/14:0); PC(20:3(5Z,8Z,14Z)-O(11S,12R)/14:1(9Z)); PC(20:3(5Z,8Z,14Z)-O(11S,12R)/15:0); PC(20:3(5Z,8Z,14Z)-O(11S,12R)/16:0); PC(20:3(5Z,8Z,14Z)-O(11S,12R)/16:1(9Z)); PC(20:3(5Z,8Z,14Z)-O(11S,12R)/17:0); PC(20:3(5Z,8Z,14Z)-O(11S,12R)/18:0); PC(20:3(5Z,8Z,14Z)-O(11S,12R)/18:1(11Z)); PC(20:3(5Z,8Z,14Z)-O(11S,12R)/18:1(9Z)); PC(20:3(5Z,8Z,14Z)-O(11S,12R)/18:2(9Z,12Z)); PC(20:3(5Z,8Z,14Z)-O(11S,12R)/18:3(6Z,9Z,12Z)); PC(20:3(5Z,8Z,14Z)-O(11S,12R)/18:3(9Z,12Z,15Z)); PC(20:3(5Z,8Z,14Z)-O(11S,12R)/18:4(6Z,9Z,12Z,15Z)); PC(20:3(5Z,8Z,14Z)-O(11S,12R)/20:0); PC(20:3(5Z,8Z,14Z)-O(11S,12R)/20:1(11Z)); PC(20:3(5Z,8Z,14Z)-O(11S,12R)/20:2(11Z,14Z)); PC(20:3(5Z,8Z,14Z)-O(11S,12R)/20:3(5Z,8Z,11Z)); PC(20:3(5Z,8Z,14Z)-O(11S,12R)/20:3(8Z,11Z,14Z)); PC(20:3(5Z,8Z,14Z)-O(11S,12R)/20:4(5Z,8Z,11Z,14Z)); PC(20:3(5Z,8Z,14Z)-O(11S,12R)/20:4(8Z,11Z,14Z,17Z)); PC(20:3(5Z,8Z,14Z)-O(11S,12R)/20:5(5Z,8Z,11Z,14Z,17Z)); PC(20:3(5Z,8Z,14Z)-O(11S,12R)/22:0); PC(20:3(5Z,8Z,14Z)-O(11S,12R)/22:1(13Z)); PC(20:3(5Z,8Z,14Z)-O(11S,12R)/22:2(13Z,16Z)); PC(20:3(5Z,8Z,14Z)-O(11S,12R)/22:3(10Z,13Z,16Z)); PC(20:3(5Z,8Z,14Z)-O(11S,12R)/22:4(7Z,10Z,13Z,16Z)); PC(20:3(5Z,8Z,14Z)-O(11S,12R)/22:5(4Z,7Z,10Z,13Z,16Z)); PC(20:3(5Z,8Z,14Z)-O(11S,12R)/22:5(7Z,10Z,13Z,16Z,19Z)); PC(20:3(5Z,8Z,14Z)-O(11S,12R)/22:6(4Z,7Z,10Z,13Z,16Z,19Z)); PC(20:3(5Z,8Z,14Z)-O(11S,12R)/24:0); PC(20:3(5Z,8Z,14Z)-O(11S,12R)/24:1(15Z)); PC(20:3(5Z,8Z,14Z)-O(11S,12R)/2:0); PC(20:3(5Z,8Z,14Z)-O(11S,12R)/DiMe(11,3)); PC(20:3(5Z,8Z,14Z)-O(11S,12R)/DiMe(11,5)); PC(20:3(5Z,8Z,14Z)-O(11S,12R)/DiMe(13,5)); PC(20:3(5Z,8Z,14Z)-O(11S,12R)/DiMe(9,3)); PC(20:3(5Z,8Z,14Z)-O(11S,12R)/DiMe(9,5)); PC(20:3(5Z,8Z,14Z)-O(11S,12R)/P-16:0); PC(20:3(5Z,8Z,14Z)-O(11S,12R)/P-18:0); PC(20:3(5Z,8Z,14Z)-O(11S,12R)/P-18:1(11Z)); PC(20:3(5Z,8Z,14Z)-O(11S,12R)/P-18:1(9Z)); PC(20:3(6,8,11)-OH(5)/14:0); PC(20:3(6,8,11)-OH(5)/14:1(9Z)); PC(20:3(6,8,11)-OH(5)/15:0); PC(20:3(6,8,11)-OH(5)/16:0); PC(20:3(6,8,11)-OH(5)/16:1(9Z)); PC(20:3(6,8,11)-OH(5)/17:0); PC(20:3(6,8,11)-OH(5)/18:0); PC(20:3(6,8,11)-OH(5)/18:1(11Z)); PC(20:3(6,8,11)-OH(5)/18:1(9Z)); PC(20:3(6,8,11)-OH(5)/18:2(9Z,12Z)); PC(20:3(6,8,11)-OH(5)/18:3(6Z,9Z,12Z)); PC(20:3(6,8,11)-OH(5)/18:3(9Z,12Z,15Z)); PC(20:3(6,8,11)-OH(5)/18:4(6Z,9Z,12Z,15Z)); PC(20:3(6,8,11)-OH(5)/20:0); PC(20:3(6,8,11)-OH(5)/20:1(11Z)); PC(20:3(6,8,11)-OH(5)/20:2(11Z,14Z)); PC(20:3(6,8,11)-OH(5)/20:3(5Z,8Z,11Z)); PC(20:3(6,8,11)-OH(5)/20:3(8Z,11Z,14Z)); PC(20:3(6,8,11)-OH(5)/20:4(5Z,8Z,11Z,14Z)); PC(20:3(6,8,11)-OH(5)/20:4(8Z,11Z,14Z,17Z)); PC(20:3(6,8,11)-OH(5)/20:5(5Z,8Z,11Z,14Z,17Z)); PC(20:3(6,8,11)-OH(5)/22:0); PC(20:3(6,8,11)-OH(5)/22:1(13Z)); PC(20:3(6,8,11)-OH(5)/22:2(13Z,16Z)); PC(20:3(6,8,11)-OH(5)/22:3(10Z,13Z,16Z)); PC(20:3(6,8,11)-OH(5)/22:4(7Z,10Z,13Z,16Z)); PC(20:3(6,8,11)-OH(5)/22:5(4Z,7Z,10Z,13Z,16Z)); PC(20:3(6,8,11)-OH(5)/22:5(7Z,10Z,13Z,16Z,19Z)); PC(20:3(6,8,11)-OH(5)/22:6(4Z,7Z,10Z,13Z,16Z,19Z)); PC(20:3(6,8,11)-OH(5)/24:0); PC(20:3(6,8,11)-OH(5)/24:1(15Z)); PC(20:3(6,8,11)-OH(5)/2:0); PC(20:3(6,8,11)-OH(5)/DiMe(11,3)); PC(20:3(6,8,11)-OH(5)/DiMe(11,5)); PC(20:3(6,8,11)-OH(5)/DiMe(13,5)); PC(20:3(6,8,11)-OH(5)/DiMe(9,3)); PC(20:3(6,8,11)-OH(5)/DiMe(9,5)); PC(20:3(6,8,11)-OH(5)/P-16:0); PC(20:3(6,8,11)-OH(5)/P-18:0); PC(20:3(6,8,11)-OH(5)/P-18:1(11Z)); PC(20:3(6,8,11)-OH(5)/P-18:1(9Z)); PC(20:3(8Z,11Z,14Z)-2OH(5,6)/14:0); PC(20:3(8Z,11Z,14Z)-2OH(5,6)/14:1(9Z)); PC(20:3(8Z,11Z,14Z)-2OH(5,6)/15:0); PC(20:3(8Z,11Z,14Z)-2OH(5,6)/16:0); PC(20:3(8Z,11Z,14Z)-2OH(5,6)/16:1(9Z)); PC(20:3(8Z,11Z,14Z)-2OH(5,6)/17:0); PC(20:3(8Z,11Z,14Z)-2OH(5,6)/18:0); PC(20:3(8Z,11Z,14Z)-2OH(5,6)/18:1(11Z)); PC(20:3(8Z,11Z,14Z)-2OH(5,6)/18:1(9Z)); PC(20:3(8Z,11Z,14Z)-2OH(5,6)/18:2(9Z,12Z)); PC(20:3(8Z,11Z,14Z)-2OH(5,6)/18:3(6Z,9Z,12Z)); PC(20:3(8Z,11Z,14Z)-2OH(5,6)/18:3(9Z,12Z,15Z)); PC(20:3(8Z,11Z,14Z)-2OH(5,6)/18:4(6Z,9Z,12Z,15Z)); PC(20:3(8Z,11Z,14Z)-2OH(5,6)/20:0); PC(20:3(8Z,11Z,14Z)-2OH(5,6)/20:1(11Z)); PC(20:3(8Z,11Z,14Z)-2OH(5,6)/20:2(11Z,14Z)); PC(20:3(8Z,11Z,14Z)-2OH(5,6)/20:3(5Z,8Z,11Z)); PC(20:3(8Z,11Z,14Z)-2OH(5,6)/20:3(8Z,11Z,14Z)); PC(20:3(8Z,11Z,14Z)-2OH(5,6)/20:4(5Z,8Z,11Z,14Z)); PC(20:3(8Z,11Z,14Z)-2OH(5,6)/20:4(8Z,11Z,14Z,17Z)); PC(20:3(8Z,11Z,14Z)-2OH(5,6)/20:5(5Z,8Z,11Z,14Z,17Z)); PC(20:3(8Z,11Z,14Z)-2OH(5,6)/22:0); PC(20:3(8Z,11Z,14Z)-2OH(5,6)/22:1(13Z)); PC(20:3(8Z,11Z,14Z)-2OH(5,6)/22:2(13Z,16Z)); PC(20:3(8Z,11Z,14Z)-2OH(5,6)/22:3(10Z,13Z,16Z)); PC(20:3(8Z,11Z,14Z)-2OH(5,6)/22:4(7Z,10Z,13Z,16Z)); PC(20:3(8Z,11Z,14Z)-2OH(5,6)/22:5(4Z,7Z,10Z,13Z,16Z)); PC(20:3(8Z,11Z,14Z)-2OH(5,6)/22:5(7Z,10Z,13Z,16Z,19Z)); PC(20:3(8Z,11Z,14Z)-2OH(5,6)/22:6(4Z,7Z,10Z,13Z,16Z,19Z)); PC(20:3(8Z,11Z,14Z)-2OH(5,6)/24:0); PC(20:3(8Z,11Z,14Z)-2OH(5,6)/24:1(15Z)); PC(20:3(8Z,11Z,14Z)-2OH(5,6)/2:0); PC(20:3(8Z,11Z,14Z)-2OH(5,6)/DiMe(11,3)); PC(20:3(8Z,11Z,14Z)-2OH(5,6)/DiMe(11,5)); PC(20:3(8Z,11Z,14Z)-2OH(5,6)/DiMe(13,5)); PC(20:3(8Z,11Z,14Z)-2OH(5,6)/DiMe(9,3)); PC(20:3(8Z,11Z,14Z)-2OH(5,6)/DiMe(9,5)); PC(20:3(8Z,11Z,14Z)-2OH(5,6)/P-16:0); PC(20:3(8Z,11Z,14Z)-2OH(5,6)/P-18:0); PC(20:3(8Z,11Z,14Z)-2OH(5,6)/P-18:1(11Z)); PC(20:3(8Z,11Z,14Z)-2OH(5,6)/P-18:1(9Z)); PC(20:3(8Z,11Z,14Z)-O(5,6)/14:0); PC(20:3(8Z,11Z,14Z)-O(5,6)/14:1(9Z)); PC(20:3(8Z,11Z,14Z)-O(5,6)/15:0); PC(20:3(8Z,11Z,14Z)-O(5,6)/16:0); PC(20:3(8Z,11Z,14Z)-O(5,6)/16:1(9Z)); PC(20:3(8Z,11Z,14Z)-O(5,6)/17:0); PC(20:3(8Z,11Z,14Z)-O(5,6)/18:0); PC(20:3(8Z,11Z,14Z)-O(5,6)/18:1(11Z)); PC(20:3(8Z,11Z,14Z)-O(5,6)/18:1(9Z)); PC(20:3(8Z,11Z,14Z)-O(5,6)/18:2(9Z,12Z)); PC(20:3(8Z,11Z,14Z)-O(5,6)/18:3(6Z,9Z,12Z)); PC(20:3(8Z,11Z,14Z)-O(5,6)/18:3(9Z,12Z,15Z)); PC(20:3(8Z,11Z,14Z)-O(5,6)/18:4(6Z,9Z,12Z,15Z)); PC(20:3(8Z,11Z,14Z)-O(5,6)/20:0); PC(20:3(8Z,11Z,14Z)-O(5,6)/20:1(11Z)); PC(20:3(8Z,11Z,14Z)-O(5,6)/20:2(11Z,14Z)); PC(20:3(8Z,11Z,14Z)-O(5,6)/20:3(5Z,8Z,11Z)); PC(20:3(8Z,11Z,14Z)-O(5,6)/20:3(8Z,11Z,14Z)); PC(20:3(8Z,11Z,14Z)-O(5,6)/20:4(5Z,8Z,11Z,14Z)); PC(20:3(8Z,11Z,14Z)-O(5,6)/20:4(8Z,11Z,14Z,17Z)); PC(20:3(8Z,11Z,14Z)-O(5,6)/20:5(5Z,8Z,11Z,14Z,17Z)); PC(20:3(8Z,11Z,14Z)-O(5,6)/22:0); PC(20:3(8Z,11Z,14Z)-O(5,6)/22:1(13Z)); PC(20:3(8Z,11Z,14Z)-O(5,6)/22:2(13Z,16Z)); PC(20:3(8Z,11Z,14Z)-O(5,6)/22:3(10Z,13Z,16Z)); PC(20:3(8Z,11Z,14Z)-O(5,6)/22:4(7Z,10Z,13Z,16Z)); PC(20:3(8Z,11Z,14Z)-O(5,6)/22:5(4Z,7Z,10Z,13Z,16Z)); PC(20:3(8Z,11Z,14Z)-O(5,6)/22:5(7Z,10Z,13Z,16Z,19Z)); PC(20:3(8Z,11Z,14Z)-O(5,6)/22:6(4Z,7Z,10Z,13Z,16Z,19Z)); PC(20:3(8Z,11Z,14Z)-O(5,6)/24:0); PC(20:3(8Z,11Z,14Z)-O(5,6)/24:1(15Z)); PC(20:3(8Z,11Z,14Z)-O(5,6)/2:0); PC(20:3(8Z,11Z,14Z)-O(5,6)/DiMe(11,3)); PC(20:3(8Z,11Z,14Z)-O(5,6)/DiMe(11,5)); PC(20:3(8Z,11Z,14Z)-O(5,6)/DiMe(13,5)); PC(20:3(8Z,11Z,14Z)-O(5,6)/DiMe(9,3)); PC(20:3(8Z,11Z,14Z)-O(5,6)/DiMe(9,5)); PC(20:3(8Z,11Z,14Z)-O(5,6)/P-16:0); PC(20:3(8Z,11Z,14Z)-O(5,6)/P-18:0); PC(20:3(8Z,11Z,14Z)-O(5,6)/P-18:1(11Z)); PC(20:3(8Z,11Z,14Z)-O(5,6)/P-18:1(9Z)); PC(20:3(8Z,11Z,14Z)/18:1(12Z)-2OH(9,10)); PC(20:3(8Z,11Z,14Z)/18:1(12Z)-O(9S,10R)); PC(20:3(8Z,11Z,14Z)/18:1(9Z)-O(12,13)); PC(20:3(8Z,11Z,14Z)/18:2(10E,12Z)+=O(9)); PC(20:3(8Z,11Z,14Z)/18:2(9Z,11E)+=O(13)); PC(20:3(8Z,11Z,14Z)/18:3(10,12,15)-OH(9)); PC(20:3(8Z,11Z,14Z)/18:3(9,11,15)-OH(13)); PC(20:3(8Z,11Z,14Z)/20:3(5Z,11Z,14Z)-O(8,9)); PC(20:3(8Z,11Z,14Z)/20:3(5Z,8Z,11Z)-O(14R,15S)); PC(20:3(8Z,11Z,14Z)/20:3(5Z,8Z,14Z)-O(11S,12R)); PC(20:3(8Z,11Z,14Z)/20:3(6,8,11)-OH(5)); PC(20:3(8Z,11Z,14Z)/20:3(8Z,11Z,14Z)-2OH(5,6)); PC(20:3(8Z,11Z,14Z)/20:3(8Z,11Z,14Z)-O(5,6)); PC(20:3(8Z,11Z,14Z)/20:4(5E,8Z,12Z,14Z)-OH(11R)); PC(20:3(8Z,11Z,14Z)/20:4(5Z,7E,11Z,14Z)-OH(9)); PC(20:3(8Z,11Z,14Z)/20:4(5Z,8Z,10E,14Z)-OH(12S)); PC(20:3(8Z,11Z,14Z)/20:4(5Z,8Z,11Z,13E)+=O(15)); PC(20:3(8Z,11Z,14Z)/20:4(5Z,8Z,11Z,13E)-OH(15S)); PC(20:3(8Z,11Z,14Z)/20:4(5Z,8Z,11Z,14Z)-OH(16R)); PC(20:3(8Z,11Z,14Z)/20:4(5Z,8Z,11Z,14Z)-OH(17)); PC(20:3(8Z,11Z,14Z)/20:4(5Z,8Z,11Z,14Z)-OH(18R)); PC(20:3(8Z,11Z,14Z)/20:4(5Z,8Z,11Z,14Z)-OH(19S)); PC(20:3(8Z,11Z,14Z)/20:4(5Z,8Z,11Z,14Z)-OH(20)); PC(20:3(8Z,11Z,14Z)/20:4(6E,8Z,11Z,13E)-2OH(5S,15S)); PC(20:3(8Z,11Z,14Z)/20:4(6E,8Z,11Z,14Z)+=O(5)); PC(20:3(8Z,11Z,14Z)/20:4(6E,8Z,11Z,14Z)-OH(5S)); PC(20:3(8Z,11Z,14Z)/20:4(6Z,8E,10E,14Z)-2OH(5S,12R)); PC(20:3(8Z,11Z,14Z)/20:4(7E,9E,11Z,13E)-3OH(5S,6R,15S)); PC(20:3(8Z,11Z,14Z)/20:4(8Z,11Z,14Z,17Z)-2OH(5S,6R)); PC(20:3(8Z,11Z,14Z)/20:5(5Z,8Z,10E,14Z,17Z)-OH(12)); PC(20:3(8Z,11Z,14Z)/20:5(5Z,8Z,11Z,14Z,16E)-OH(18)); PC(20:3(8Z,11Z,14Z)/20:5(5Z,8Z,11Z,14Z,16E)-OH(18R)); PC(20:3(8Z,11Z,14Z)/20:5(6E,8Z,11Z,14Z,17Z)-OH(5)); PC(20:3(8Z,11Z,14Z)/20:5(7Z,9Z,11E,13E,17Z)-3OH(5,6,15)); PC(20:3(8Z,11Z,14Z)/22:5(4Z,7Z,10Z,13Z,19Z)-O(16,17)); PC(20:3(8Z,11Z,14Z)/22:6(4Z,7Z,10Z,12E,16Z,19Z)-OH(14)); PC(20:3(8Z,11Z,14Z)/22:6(4Z,7Z,10Z,13E,15E,19Z)-OH(17)); PC(20:3(8Z,11Z,14Z)/22:6(4Z,7Z,11E,13Z,15E,19Z)-2OH(10S,17)); PC(20:3(8Z,11Z,14Z)/22:6(4Z,8Z,10Z,13Z,16Z,19Z)-OH(7)); PC(20:3(8Z,11Z,14Z)/22:6(5Z,7Z,10Z,13Z,16Z,19Z)-OH(4)); PC(20:3(8Z,11Z,14Z)/22:6(5Z,8E,10Z,13Z,15E,19Z)-2OH(7S, 17S)); PC(20:3(8Z,11Z,14Z)/5-iso PGF2VI); PC(20:3(8Z,11Z,14Z)/6 keto-PGF1alpha); PC(20:3(8Z,11Z,14Z)/LTE4); PC(20:3(8Z,11Z,14Z)/PGD1); PC(20:3(8Z,11Z,14Z)/PGD2); PC(20:3(8Z,11Z,14Z)/PGE1); PC(20:3(8Z,11Z,14Z)/PGE2); PC(20:3(8Z,11Z,14Z)/PGF1alpha); PC(20:3(8Z,11Z,14Z)/PGF2alpha); PC(20:3(8Z,11Z,14Z)/PGJ2); PC(20:3(8Z,11Z,14Z)/TXB2); PC(20:4(5E,8Z,12Z,14Z)-OH(11R)/14:0); PC(20:4(5E,8Z,12Z,14Z)-OH(11R)/14:1(9Z)); PC(20:4(5E,8Z,12Z,14Z)-OH(11R)/15:0); PC(20:4(5E,8Z,12Z,14Z)-OH(11R)/16:0); PC(20:4(5E,8Z,12Z,14Z)-OH(11R)/16:1(9Z)); PC(20:4(5E,8Z,12Z,14Z)-OH(11R)/17:0); PC(20:4(5E,8Z,12Z,14Z)-OH(11R)/18:0); PC(20:4(5E,8Z,12Z,14Z)-OH(11R)/18:1(11Z)); PC(20:4(5E,8Z,12Z,14Z)-OH(11R)/18:1(9Z)); PC(20:4(5E,8Z,12Z,14Z)-OH(11R)/18:2(9Z,12Z))